Pyrimidine metabolism in an organism or community that the file does not name
Subsystem of 2015_04_24_model (marichards/methanococcus), a genome-scale metabolic model of an organism or community that the file does not name. It holds 28 reactions and 22 genes.
The model file names no subsystems; reactions are grouped by the subsystem or pathway that their identifiers have in BiGG, VMH, KEGG or MetaCyc, so a group may be only a fragment of its pathway.

1. ATP:nucleoside-diphosphate phosphatransferase, EC 2.7.4.6
   ATP + dUDP ⇌ ADP + dUTP  (cytosol)
   Genes: mmp0283
   KEGG R02331

2. dUTP nucleotidohydrolase, EC 3.6.1.19, 3.6.1.23
   H2O + dUTP → PPi + dUMP  (cytosol)
   Genes: mmp1075
   KEGG R02100

3. 5,10-Methylenetetrahydrofolate:dUMP C-methyltransferase, EC 2.1.1.45
   dUMP + 5-10-Methylenetetrahydrofolate → dTMP + Dihydrofolate  (cytosol)
   Genes: mmp1379 or mmp0986
   KEGG R02101

4. ATP:dTMP phosphotransferase, EC 2.7.4.12, 2.7.4.9
   ATP + dTMP ⇌ ADP + dTDP  (cytosol)
   Genes: mmp1034
   KEGG R02094

5. ATP:nucleoside-diphosphate phosphatransferase, EC 2.7.4.6
   ATP + dTDP ⇌ ADP + TTP  (cytosol)
   Genes: mmp0283
   KEGG R02093

6. Cytosine aminohydrolase, EC 3.5.4.1
   H + H2O + Cytosine → NH3 + Uracil  (cytosol)
   Genes: mmp0869
   KEGG R00974

7. UMP:pyrophosphate phosphoribosyltransferase, EC 2.4.2.9
   Uracil + PRPP → PPi + UMP  (cytosol)
   Genes: mmp0680
   KEGG R00966

8. ATP:nucleoside-phosphate phosphotransferase, EC 2.7.4.4, 2.7.4.14, 2.7.4.22, 2.7.4.-
   ATP + UMP → ADP + UDP  (cytosol)
   Genes: mmp0385
   KEGG R00158

9. Uracil hydro-lyase (adding D-ribose 5-phosphate), EC 4.2.1.70
   ribose-5-phosphate + Uracil → H2O + Pseudouridine_5'-phosphate  (cytosol)
   Genes: mmp0268
   KEGG R01055

10. ATP:nucleoside-diphosphate phosphatransferase, EC 2.7.4.6
   ATP + UDP ⇌ ADP + UTP  (cytosol)
   Genes: mmp0283
   KEGG R00156

11. UTP:ammonia ligase(ADP-forming), EC 6.3.4.2
   ATP + NH3 + UTP ⇌ 2 H + Phosphate + ADP + CTP  (cytosol)
   Genes: mmp0893
   KEGG R00571

12. ATP:nucleoside-diphosphate phosphatransferase, EC 2.7.4.6
   ATP + CDP ⇌ ADP + CTP  (cytosol)
   Genes: mmp0283
   KEGG R00570

13. Ribonucleotide reductase: CTP, EC 1.17.4.2
   Reduced thioredoxin + CTP → Oxidized thioredoxin + H2O + dCTP  (cytosol)
   Genes: mmp0227
   KEGG R02022

14. ATP:nucleoside-diphosphate phosphatransferase, EC 2.7.4.6
   ATP + dCDP ⇌ ADP + dCTP  (cytosol)
   Genes: mmp0283
   KEGG R02326

15. TRDR, EC 1.6.4.5, 1.8.1.9
   H + Oxidized thioredoxin + NADPH ⇌ Reduced thioredoxin + NADP  (cytosol)
   Genes: mmp0959
   KEGG R02016

16. Ribonucleotide reductase: UTP, EC 1.17.4.2
   Reduced thioredoxin + UTP → Oxidized thioredoxin + H2O + dUTP  (cytosol)
   Genes: mmp0227
   KEGG R02023

17. UTP:ammonia ligase(ADP-forming), EC 6.3.4.2
   H2O + ATP + L-Glutamine + UTP → 2 H + Phosphate + ADP + CTP + L-Glutamate  (cytosol)
   Genes: mmp0893
   KEGG R00573

18. P1,P4-Bis(5'-nucleosyl)-tetraphosphate nucleotidohydrolase, EC 3.6.1.17
   H2O + UppppU → UMP + UTP  (cytosol)
   Genes: mmp0331
   KEGG R00969

19. ATP:CMP phosphotransferase, EC 2.7.4.14
   ATP + dCMP ⇌ ADP + dCDP  (cytosol)
   Genes: mmp0626
   KEGG R01665

20. ATP:CMP phosphotransferase, EC 2.7.4.14
   ATP + CMP ⇌ ADP + CDP  (cytosol)
   Genes: mmp0626
   KEGG R00512

21. 5-Methylcytosine aminohydrolase, EC 3.5.4.1
   H + H2O + 5-Methylcytosine → NH3 + Thymine  (cytosol)
   Genes: mmp0869
   KEGG R01411

22. (S)-Dihydroorotate amidohydrolase, EC 3.5.2.3
   H2O + S-Dihydroorotate ⇌ H + N-Carbamoyl-L-aspartate  (cytosol)
   Genes: mmp1009
   KEGG R01993

23. Carbon-dioxide:L-glutamine amido-ligase (ADP-forming,, EC 6.3.5.5
   H2O + 2 ATP + H2CO3 + L-Glutamine → H + Phosphate + 2 ADP + L-Glutamate + Carbamoylphosphate  (cytosol)
   Genes: mmp1589 and mmp1013
   KEGG R00575

24. Carbamoyl-phosphate:L-aspartate carbamoyltransferase, EC 2.1.3.2
   L-Aspartate + Carbamoylphosphate → 2 H + Phosphate + N-Carbamoyl-L-aspartate  (cytosol)
   Genes: mmp1104 or mmp1659
   KEGG R01397

25. ITP:cytidine 5'-phosphotransferase, EC 2.7.1.48
   ITP + Cytidine ⇌ CMP + IDP  (cytosol)
   Genes: mmp0626
   KEGG R00962

26. (S)-Dihydroorotate:(acceptor) oxidoreductase, EC 1.3.1.14, 1.3.99.11, 1.3.3.2
   NAD + S-Dihydroorotate ⇌ H + NADH + Orotate  (cytosol)
   KEGG R01869

27. Orotidine-5'-phosphate:pyrophosphate phosphoribosyltransferase, EC 2.4.2.10
   PRPP + Orotate → PPi + Orotidylic_acid  (cytosol)
   Genes: mmp0079 or mmp1492
   KEGG R01870

28. Orotidine-5'-phosphate carboxy-lyase, EC 4.1.1.23
   H + Orotidylic_acid → CO2 + UMP  (cytosol)
   Genes: mmp0602
   KEGG R00965